One subsystem of ZS_bin_21_pep (JianfengLiu1/Biohydrogen_GEMs_iMeta), a genome-scale metabolic model of an organism or community that the file does not name: 6 reactions and 3 genes.
The model file names no subsystems; reactions are grouped by the subsystem or pathway that their identifiers have in BiGG, VMH, KEGG or MetaCyc, so a group may be only a fragment of its pathway.

1. ABG4t2
   4-aminobenzoate-glutamate [extracellular space] + H+ [extracellular space] → 4-aminobenzoate-glutamate [cytosol] + H+ [cytosol]

2. Chorismate transport inout via proton symport
   Chorismate [extracellular space] + H+ [extracellular space] → Chorismate [cytosol] + H+ [cytosol]

3. 2-dehydro-3-deoxy-D-gluconate transport via proton symport, reversible
   2-Dehydro-3-deoxy-D-gluconate [extracellular space] + H+ [extracellular space] → 2-Dehydro-3-deoxy-D-gluconate [cytosol] + H+ [cytosol]

4. GLCAt2
   Alpha D-glucose [extracellular space] + H+ [extracellular space] → Alpha D-glucose [cytosol] + H+ [cytosol]
   Genes: ZS_bin_21_GM000062

5. XANt3
   Uracil [extracellular space] + Xanthine [extracellular space] → Uracil [cytosol] + Xanthine [cytosol]
   Genes: ZS_bin_21_GM000911

6. Major Facilitator(MFS) TCDB:2.A.1.14.6
   Sodium [extracellular space] + Phosphate [extracellular space] → Sodium [cytosol] + Phosphate [cytosol]
   Genes: ZS_bin_21_GM000593

Genes: ZS_bin_21_GM000062, ZS_bin_21_GM000911, ZS_bin_21_GM000593

Subsystem: Secondary transporters